Cardiolipin Biosynthesis CL(i-12:0/22:0/i-24:0/25:0) (SMP0339766)

Organism: Mus musculus
Category: Metabolite Pathway / Metabolic

Summary:
Cardiolipin (CL) is an important component of the inner mitochondrial membrane where it constitutes about 20% of the total lipid composition. It is essential for the optimal function of numerous enzymes that are involved in mitochondrial energy metabolism (Wikipedia). Cardiolipin biosynthesis occurs mainly in the mitochondria, but there also exists an alternative synthesis route for CDP-diacylglycerol that takes place in the endoplasmic reticulum. This second route may supplement this pathway. All membrane-localized enzymes are coloured dark green in the image. First, dihydroxyacetone phosphate (or glycerone phosphate) from glycolysis is used by the cytosolic enzyme glycerol-3-phosphate dehydrogenase [NAD(+)] to synthesize sn-glycerol 3-phosphate. Second, the mitochondrial outer membrane enzyme glycerol-3-phosphate acyltransferase esterifies an acyl-group to the sn-1 position of sn-glycerol 3-phosphate to form 1-acyl-sn-glycerol 3-phosphate (lysophosphatidic acid or LPA). Third, the enzyme 1-acyl-sn-glycerol-3-phosphate acyltransferase converts LPA into phosphatidic acid (PA or 1,2-diacyl-sn-glycerol 3-phosphate) by esterifying an acyl-group to the sn-2 position of the glycerol backbone. PA is then transferred to the inner mitochondrial membrane to continue cardiolipin synthesis. Fourth, magnesium-dependent phosphatidate cytidylyltransferase catalyzes the conversion of PA into CDP-diacylglycerol. Fifth, CDP-diacylglycerol--glycerol-3-phosphate 3-phosphatidyltransferase synthesizes phosphatidylglycerophosphate (PGP). Sixth, phosphatidylglycerophosphatase and protein-tyrosine phosphatase dephosphorylates PGP to form phosphatidylglycerol (PG). Last, cardiolipin synthase catalyzes the synthesis of cardiolipin by transferring a phosphatidyl group from a second CDP-diacylglycerol to PG. It requires a divalent metal cation cofactor.

References:
PMID 3027100, PMID 3755721, PMID 3015943, PMID 1721057, PMID 16682971, PMID 16141072